Methionine and cysteine metabolism in Enterococcus saccharolyticus DSM8903
Subsystem of AGORA2 Enterococcus saccharolyticus DSM8903, a genome-scale metabolic model of Enterococcus saccharolyticus DSM8903, version 2.01. It holds 14 reactions and 12 genes.

1. Methyltransferase, EC 2.1.1.-
   5 Methyltetrahydropteroyltri L glutamate + S-Adenosyl-L-homocysteine + H+ <-> S-Adenosyl-L-methionine + Tetrahydropteroyltri L glutamate  (cytosol)
   Genes: g.1031.peg.2789

2. Adenosylhomocysteinase, EC 3.3.1.1
   S-Adenosyl-L-homocysteine + H2O <-> Adenosine + L-homocysteine  (cytosol)
   Genes: g.1031.peg.348

3. O-Acetyl-L-homoserine acetate-lyase, EC 2.5.1.49
   O-Acetyl-L-homoserine + Reduced thioredoxin + thiosulfate(2-) <-> Acetate + H+ + L-homocysteine + Sulfite + Oxidized thioredoxin  (cytosol)
   Genes: g.1031.peg.686 or g.1031.peg.565

4. cysteine synthase (Thiosulfate), EC 2.5.1.47
   O-Acetyl-L-serine + Reduced thioredoxin + thiosulfate(2-) <-> Acetate + L-cysteine + H+ + Sulfite + Oxidized thioredoxin  (cytosol)
   Genes: g.1031.peg.1925

5. Methionine Synthase, EC 2.1.1.13
   5-Methyltetrahydrofolate + L-homocysteine -> H+ + L-methionine + 5,6,7,8-Tetrahydrofolate  (cytosol)
   Genes: g.1031.peg.970 or g.1031.peg.555

6. Methionine Adenosyltransferase, EC 2.5.1.6
   ATP + H2O + L-methionine -> S-Adenosyl-L-methionine + phosphate + Diphosphate  (cytosol)
   Genes: g.1031.peg.2476

7. 5 methyltetrahydropteroyltriglutamate homocysteine S methyltransferase, EC 2.1.1.14
   5 Methyltetrahydropteroyltri L glutamate + L-homocysteine -> L-methionine + Tetrahydropteroyltri L glutamate  (cytosol)
   Genes: g.1031.peg.2789

8. homoserine O-trans-acetylase, EC 2.3.1.31
   Acetyl-CoA + L-homoserine <-> O-Acetyl-L-homoserine + CoA  (cytosol)
   Genes: g.1031.peg.784

9. O-acetylhomoserine (thiol)-lyase, EC 2.5.1.49
   O-Acetyl-L-homoserine + Hydrogen sulfide -> Acetate + H+ + L-homocysteine  (cytosol)
   Genes: g.1031.peg.565 or g.1031.peg.686

10. 3-Mercaptolactate:NAD+ Oxidoreductase, EC 1.1.1.27
   3-Mercaptolactate + NAD+ <-> H+ + 3-mercaptopyruvate + NADH  (cytosol)
   Genes: g.1031.peg.308

11. 3-Mercaptopyruvate Sulfurtransferase, EC 2.8.1.2
   hydrogen cyanide + 3-mercaptopyruvate -> H+ + Pyruvate + thiocyanate  (cytosol)
   Genes: g.1031.peg.2772

12. Serine acetyltransferase (EC 2.3.1.30)
   Acetyl-CoA + L-serine -> O-Acetyl-L-serine + CoA  (cytosol)
   Genes: g.1031.peg.2621

13. cysteine synthase, EC 2.5.1.47
   O-Acetyl-L-serine + Hydrogen sulfide -> Acetate + L-cysteine + H+  (cytosol)
   Genes: g.1031.peg.1925

14. O-succinylhomoserine lyase (H2S), irreversible, EC 4.2.99.9
   Hydrogen sulfide + O-Succinyl-L-homoserine -> H+ + L-homocysteine + Succinate  (cytosol)
   Genes: g.1031.peg.686 or g.1031.peg.565

Genes: g.1031.peg.2789, g.1031.peg.348, g.1031.peg.565, g.1031.peg.686, g.1031.peg.1925, g.1031.peg.784, g.1031.peg.308, g.1031.peg.2772, g.1031.peg.2476, g.1031.peg.970, g.1031.peg.555, g.1031.peg.2621